map00966 in Lactiplantibacillus plantarum WCFS1
Subsystem of LPL_AU2 (Devlin-Moyer/macaw), a genome-scale metabolic model of Lactiplantibacillus plantarum WCFS1. It holds 3 reactions and 1 gene.

- 2-Oxoglutarate + L-Valine ⇌ L-Glutamate + 3-Methyl-2-oxobutanoate in the cytosol. Valine transaminase (EC 2.6.1.42, 2.6.1.6), encoded by lp_2390.
- 2-Oxoglutarate + L-Leucine ⇌ 4-Methyl-2-oxopentanoate + L-Glutamate in the cytosol. Leucine transaminase (EC 2.6.1.42, 2.6.1.6, 2.6.1.67), encoded by lp_2390.
- 2-Oxoglutarate + L-Isoleucine ⇌ L-Glutamate + (S)-3-Methyl-2-oxopentanoate in the cytosol. Isoleucine transaminase (EC 2.6.1.42), encoded by lp_2390.